glyoxylate assimilation in an organism or community that the file does not name
Subsystem of C_symbiosum (DriesClose/Validation-PaRMMoSaHN), a genome-scale metabolic model of an organism or community that the file does not name. It holds 9 reactions and 9 genes.

- H+ + H2CO3 <=> H2O + CO2 in the cytosol. carbonate hydro-lyase (carbon-dioxide-forming) (EC 4.2.1.1), encoded by NOEMGP_06440. KEGG R00132, R10092; MetaNetX MNXR100482.
- Malyl-CoA <=> Glyoxalate + Acetyl-CoA in the cytosol. (3S)-3-carboxy-3-hydroxypropanoyl-CoA glyoxylate-lyase (acetyl-CoA-forming) (EC 4.1.3.24), encoded by NOEMGP_11000. KEGG R00473; MetaNetX MNXR106546.
- Acetyl-CoA + carboxybiotin => Malonyl-CoA + BIOT in the cytosol. Acetyl-CoA carbon-dioxide ligase (EC 2.1.3.15), encoded by NOEMGP_14460.
- NADP + CoA + 3-Oxopropanoate <=> H+ + NADPH + Malonyl-CoA in the cytosol. 3-oxopropanoate:NADP+ oxidoreductase (CoA-malonylating) (EC 1.2.1.18), no gene assigned. KEGG R00740; MetaNetX MNXR106663.
- Acetyl-CoA + Carboxybiotin-carboxyl-carrier protein => Malonyl-CoA + Holo-[carboxylase] in the cytosol. Acetyl-CoA:carbon-dioxide ligase (ADP-forming) (EC 2.1.3.15), encoded by NOEMGP_14460. KEGG R04386; MetaNetX MNXR95220.
- ATP + H2CO3 + Holo-[carboxylase] => Phosphate + H+ + ADP + Carboxybiotin-carboxyl-carrier protein in the cytosol. biotin-carboxyl-carrier-protein:carbon-dioxide ligase (ADP-forming) (EC 6.3.4.14), encoded by NOEMGP_14455. KEGG R04385; MetaNetX MNXR96330.
- H+ + Glyoxalate + Propionyl-CoA <=> L-erythro-3-Methylmalyl-CoA in the cytosol. L-erythro-3-Methylmalyl-CoA glyoxylate-lyase (propanoyl-CoA-forming) (EC 4.1.3.24), encoded by NOEMGP_11000. KEGG R00934; MetaNetX MNXR106758.
- 3-Hydroxypropanoyl-CoA <=> H2O + Acrylyl-CoA in the cytosol. 3-Hydroxypropionyl-CoA hydro-lyase (EC 4.2.1.116), encoded by NOEMGP_10640 or NOEMGP_10675 or NOEMGP_14210 or NOEMGP_15035. KEGG R03045; MetaNetX MNXR100691.
- H+ + NADPH + 3-Oxopropanoate => NADP + Hydracrylic acid in the cytosol. 3-hydroxypropionate:NADP+ oxidoreductase (EC 1.1.1.298), encoded by NOEMGP_14250.

Genes: NOEMGP_06440, NOEMGP_11000, NOEMGP_10640, NOEMGP_10675, NOEMGP_14210, NOEMGP_15035, NOEMGP_14460, NOEMGP_14455, NOEMGP_14250